AGORA2 Pseudomonas aeruginosa PAK: Steroid metabolism
Organism: Pseudomonas aeruginosa PAK
4 reactions and 13 genes.
Reactions are grouped by the subsystem they have in other AGORA2 strains.

- Acetyl-CoA + cortisol <=> Coenzyme A + Hydrocortisone acetate in the cytoplasm. Acetyl-CoA:cortisol O-acetyltransferase, encoded by WP_003100615.1.
- 5alpha-Cholestan-3-one + Nicotinamide adenine dinucleotide phosphate <=> 4-Cholesten-3-one + proton + Nicotinamide adenine dinucleotide phosphate - reduced in the cytoplasm. 5alpha-cholestan-3-one:NADP+ delta7-oxidoreductase, encoded by WP_016253373.1.
- 25(S)-trihydroxycoprostanoyl-CoA + Nicotinamide adenine dinucleotide <=> 3a,7a-Dihydroxy-5b-24-oxocholestanoyl-CoA + proton + Nicotinamide adenine dinucleotide - reduced in the cytoplasm. 3alpha,7alpha,24-trihydroxy-5beta-cholestanoyl-CoA oxidoreductase (NAD), encoded by WP_003123194.1 or Y880_RS05185 or Y880_RS13070 or WP_016254020.1 or WP_003100703.1 or Y880_RS24535 or Y880_RS05760 or WP_016253086.1 or WP_003120429.1.
- 3beta-hydroxyandrost-5-en-17-one 3-sulfate(1-) + Water => 3beta-hydroxyandrost-5-en-17-one + proton + sulfate in the cytoplasm. Steryl-Sulfatase (EC 3.1.6.2), encoded by Y880_RS26740 or WP_003097323.1. KEGG R03404; MetaNetX MNXR104605.